AGORA2 Bacillus atrophaeus Detrick 2: Plant polysaccharide degradation
Organism: Bacillus atrophaeus Detrick 2
8 reactions and 10 genes.

reaction | equation | compartment | EC | gene rule | PMID
UDP-apiose:apigenin 7-O-beta-D-glucoside 2-O-beta-D-apiofuranosyltransferase | Apigenin 7-O-beta-D-glucoside + UDP-apiose ⇌ Apigenin 7-O-[beta-D-apiosyl-(1->2)-beta-D-glucoside] + proton + UDP | cytosol | - | BATRDET2_RS18875 | -
arabinotriose arabinosidase | Arabinotriose + 2 Water → 3 L-arabinose | extracellular space | 3.2.1.55 | (WP_003325183.1 or WP_003325162.1 or BATRDET2_RS06435) or BATRDET2_RS06540 | -
ATP:L-arabinose 1-phosphotransferase | L-arabinose + ATP ⇌ ADP + beta-L-Arabinose 1-phosphate | cytosol | - | BATRDET2_RS08180 or WP_004429941.1 | -
a-galactosidase (melibiose) | Water + Melibiose → D-Galactose + D-glucose | cytosol | 3.2.1.22 | BATRDET2_RS18420 | -
a-galactosidase (stachyose) | Water + Stachyose ⇌ D-Galactose + Raffinose | cytosol | 3.2.1.22 | BATRDET2_RS18420 | -
Raffinose galactohydrolase | Water + Raffinose → D-Galactose + Sucrose | cytosol | 3.2.1.22 | BATRDET2_RS18420 | -
sucrose hydrolyzing enzyme | Water + Sucrose → D-Fructose + D-glucose | cytosol | 3.2.1.26 | BATRDET2_RS16005 | -
Vicianin hydrolase | Benzaldehyde cyanohydrin + Vicianose ⇌ Water + (R)-Vicianin | cytosol | - | BATRDET2_RS08660 | -